m9-EX_glc_e7.44-osmotic_stress_60minContext_Model (extrevaro/e-merlin): Citric Acid Cycle
Organism: Pseudomonas putida KT2440
9 reactions and 17 genes.
The model file names no subsystems; reactions are grouped by the subsystem or pathway that their identifiers have in BiGG, VMH, KEGG or MetaCyc, so a group may be only a fragment of its pathway.

1. Fumarase (FUM), EC 4.2.1.2
   Fumarate + H2O <=> L-Malate  (cytosol)
   Genes: PP_0897 or PP_0944 or PP_1755

2. Malate dehydrogenase (MDH), EC 1.1.1.299, 1.1.1.37
   L-Malate + Nicotinamide adenine dinucleotide <=> H+ + Oxaloacetate + Nicotinamide adenine dinucleotide - reduced  (cytosol)
   Genes: PP_0654

3. Citrate synthase (CS), EC 2.3.3.1, 2.3.3.16, 2.3.3.3
   Acetyl-CoA + H2O + Oxaloacetate => Citrate + Coenzyme A + H+  (cytosol)
   Genes: PP_4194

4. Aconitase (half-reaction A, Citrate hydro-lyase) (ACONTa), EC 4.2.1.3
   Citrate <=> Cis-Aconitate + H2O  (cytosol)
   Genes: PP_2112 or PP_2339

5. Aconitase (half-reaction B, Isocitrate hydro-lyase) (ACONTb), EC 4.2.1.3
   Cis-Aconitate + H2O <=> Isocitrate  (cytosol)
   Genes: PP_2112 or PP_2339

6. Isocitrate dehydrogenase (NADP) (ICDHyr), EC 1.1.1.42
   Isocitrate + Nicotinamide adenine dinucleotide phosphate <=> 2-Oxoglutarate + CO2 + Nicotinamide adenine dinucleotide phosphate - reduced  (cytosol)
   Genes: PP_4011 or PP_4012

7. 2-Oxogluterate dehydrogenase (AKGDH), EC 1.2.1.52, 1.2.4.2, 1.8.1.4
   2-Oxoglutarate + Coenzyme A + Nicotinamide adenine dinucleotide => CO2 + Nicotinamide adenine dinucleotide - reduced + Succinyl-CoA  (cytosol)
   Genes: PP_4187 and PP_4188 and PP_4189

8. Succinyl-CoA synthetase (ADP-forming) (SUCOAS), EC 6.2.1.5
   ATP C10H12N5O13P3 + Coenzyme A + Succinate <=> ADP C10H12N5O10P2 + Phosphate + Succinyl-CoA  (cytosol)
   Genes: PP_4185 and PP_4186

9. Malate dehydrogenase (ubiquinone 8 as acceptor) (MDH2)
   L-Malate + Ubiquinone-8 => Oxaloacetate + Ubiquinol-8  (cytosol)
   Genes: PP_0751 or PP_1251 or PP_2925